One subsystem of AGORA2 Staphylococcus aureus M0055, a genome-scale metabolic model of Staphylococcus aureus M0055, version 2.01: 22 reactions and 26 genes.

1. aldehyde dehydrogenase (aminoacetaldehyde, nad[c]), EC 1.2.1.3
   Aminoacetaldehyde + Water + Nicotinamide adenine dinucleotide ⇌ Glycine + 2 proton + Nicotinamide adenine dinucleotide - reduced  (cytosol)
   Genes: UEW_RS13130 or UEW_RS14160

2. acetoin dehydrogenase, EC 1.1.1.5
   (R)-Acetoin + Nicotinamide adenine dinucleotide → Diacetyl + proton + Nicotinamide adenine dinucleotide - reduced  (cytosol)
   Genes: UEW_RS03385

3. 2-Oxogluterate synthase, EC 1.2.4.2, 1.8.1.4, 2.3.1.61
   Carbon dioxide + Nicotinamide adenine dinucleotide - reduced + Succinyl-CoA → 2-Oxoglutarate + Coenzyme A + Nicotinamide adenine dinucleotide  (cytosol)
   Genes: UEW_RS09960 or UEW_RS09955

4. alcohol dehydrogenase (glycerol), EC 1.1.1.1
   D-Glyceraldehyde + proton + Nicotinamide adenine dinucleotide - reduced ⇌ Glycerol + Nicotinamide adenine dinucleotide  (cytosol)
   Genes: UEW_RS03505 or UEW_RS05930

5. Dihydroxyacetone phosphotransferase, EC 2.7.1.121
   glycerone + Phosphoenolpyruvate → Dihydroxyacetone phosphate + Pyruvate  (cytosol)
   Genes: UEW_RS06160 or UEW_RS06160 or UEW_RS06155 or UEW_RS06150

6. D-Lactate Dehydrogenase, EC 1.1.1.28
   D-lactate + Nicotinamide adenine dinucleotide ⇌ proton + Nicotinamide adenine dinucleotide - reduced + Pyruvate  (cytosol)
   Genes: UEW_RS16565 or UEW_RS16360

7. pyruvate formate lyase, EC 2.3.1.54
   Coenzyme A + Pyruvate → Acetyl-CoA + Formate  (cytosol)
   Genes: UEW_RS03860 or UEW_RS03865

8. acetaldehyde dehydrogenase (acetylating), EC 1.2.1.10
   Acetaldehyde + Coenzyme A + Nicotinamide adenine dinucleotide ⇌ Acetyl-CoA + proton + Nicotinamide adenine dinucleotide - reduced  (cytosol)
   Genes: UEW_RS03505

9. Acetyl-CoA:carbon-dioxide ligase (ADP-forming), EC 6.4.1.2
   Acetyl-CoA + Carboxybiotin-carboxyl-carrier protein → Holocarboxylase (biotin covalent bound to Lys residue of apoC) + Malonyl-CoA  (cytosol)
   Genes: UEW_RS11745 and UEW_RS11740

10. phosphotransacetylase, EC 2.3.1.8
   Acetyl-CoA + hydrogenphosphate ⇌ Acetyl phosphate + Coenzyme A  (cytosol)
   Genes: UEW_RS05790

11. acetate kinase, EC 2.7.2.1
   Acetate + ATP ⇌ Acetyl phosphate + ADP  (cytosol)
   Genes: UEW_RS11800

12. acylphosphatase (2), EC 3.6.1.7
   Acetyl phosphate + Water → Acetate + proton + hydrogenphosphate  (cytosol)
   Genes: UEW_RS09910

13. pyruvate oxidase, EC 1.2.2.2
   Water + Pyruvate + Ubiquinone-8 → Acetate + Carbon dioxide + Ubiquinol-8  (cytosol)
   Genes: UEW_RS16445 or UEW_RS16445

14. pyruvate decarboxylase, EC 4.1.1.1
   proton + Pyruvate → Acetaldehyde + Carbon dioxide  (cytosol)
   Genes: UEW_RS03700

15. Hydroxyacylglutathione Hydrolase, EC 3.1.2.6
   Water + (R)-S-lactoylglutathionate(1-) → Reduced glutathione + proton + D-lactate  (cytosol)
   Genes: UEW_RS10985

16. D-Lactate dehydrogenase irreversible, EC 1.1.2.4, 1.1.2.5
   2 Ferricytochrome c + D-lactate → 2 Ferrocytochrome C + 2 proton + Pyruvate  (cytosol)
   Genes: UEW_RS16360 or UEW_RS16565

17. D-lactate dehydrogenase, EC 1.1.2.4
   D-lactate + Ubiquinone-8 → Pyruvate + Ubiquinol-8  (cytosol)
   Genes: UEW_RS16360 or UEW_RS16565

18. Lactaldehyde Dehydrogenase, EC 1.2.1.22
   Water + (S)-lactaldehyde + Nicotinamide adenine dinucleotide → 2 proton + L-lactate + Nicotinamide adenine dinucleotide - reduced  (cytosol)
   Genes: UEW_RS03600

19. L-Lactate dehydrogenase, irreversible
   2 Ferricytochrome c + L-lactate → 2 Ferrocytochrome C + 2 proton + Pyruvate  (cytosol)
   Genes: UEW_RS03950 or UEW_RS16775

20. L-Lactate dehydrogenase (ubiquinone), EC 1.1.2.3
   L-lactate + Ubiquinone-8 → Pyruvate + Ubiquinol-8  (cytosol)
   Genes: UEW_RS16775 or UEW_RS03950

21. L-Lactate dehydrogenase (menaquinone), EC 1.1.2.3
   L-lactate + Menaquinone 8 → Menaquinol 8 + Pyruvate  (cytosol)
   Genes: UEW_RS16775 or UEW_RS03950

22. Malic Enzyme (NADP), EC 1.1.1.40
   L-malate + Nicotinamide adenine dinucleotide phosphate → Carbon dioxide + Nicotinamide adenine dinucleotide phosphate - reduced + Pyruvate  (cytosol)
   Genes: UEW_RS11750

Subsystem: Pyruvate metabolism